817.86 (emmamglass/PATHGENN): Streptomycin biosynthesis
Organism: Bacteroides fragilis
7 reactions and 18 genes.
The model file names no subsystems; reactions are grouped by the subsystem or pathway that their identifiers have in BiGG, VMH, KEGG or MetaCyc, so a group may be only a fragment of its pathway.
The model names genes by KEGG entries, such as eat:EAT1b_2794. These are probably homologs, not this organism's own genes.

- Inositol 3-phosphate + H2O => Phosphate + L-Inositol in the cytosol. Myo-Inositol-1(Or 4)-Monophosphatase (EC 3.1.3.25), encoded by eat:EAT1b_2794 or bfr:BF4389.
- NAD + L-Inositol <=> 2-Inosose + NADH + H+ in the cytosol. myo-Inositol:NAD+ 2-oxidoreductase (EC 1.1.1.18), encoded by saci:Sinac_5086.
- Glucose-1-phosphate + TTP <=> PPi + dTDPglucose in the cytosol. Dttp:Alpha-D-Glucose-1-Phosphate Thymidylyltransferase (EC 2.7.7.24), encoded by bfa:Bfae_28250 or bfr:BF3712 or bfs:BF9343_1475 or xyl:ET495_09035 or bfg:BF638R_1539.
- dTDPglucose => H2O + dTDP-4-oxo-6-deoxy-D-glucose in the cytosol. Dtdp-Glucose 4,6-Dehydratase (EC 4.2.1.46), encoded by bfs:BF9343_3411.
- dTDP-4-oxo-6-deoxy-D-glucose <=> dTDP-4-oxo-L-rhamnose in the cytosol. dTDP-4-dehydro-6-deoxy-D-glucose 3,5-epimerase (EC 5.1.3.13), encoded by bfs:BF9343_1476 or bfg:BF638R_1545 or bfr:BF2296.
- NADPH + H+ + dTDP-4-oxo-L-rhamnose <=> dTDP-rhamnose + NADP in the cytosol. Dtdp-4-Dehydrorhamnose Reductase (EC 1.1.1.133), encoded by bfr:BF2195 or bfr:BF1310.
- ATP + D-Glucose <=> D-glucose-6-phosphate + ADP + H+ in the cytosol. Hexokinase (EC 2.7.1.1, 2.7.1.2), encoded by bfr:BF0562 or bon:A361_20835 or bfr:BF2523 or myl:C3E77_01360.

Genes: eat:EAT1b_2794, bfr:BF4389, bfs:BF9343_1476, bfg:BF638R_1545, bfr:BF2296, bfa:Bfae_28250, bfr:BF3712, bfs:BF9343_1475, xyl:ET495_09035, bfg:BF638R_1539, bfr:BF0562, bon:A361_20835, bfr:BF2523, myl:C3E77_01360, bfr:BF2195, bfr:BF1310, bfs:BF9343_3411, saci:Sinac_5086